TCAcyclevariationIII(eukaryotic) in an organism or community that the file does not name
Subsystem of PlantCoreMetabolism v1.3.0 (cropsinsilico/ODE_FBA_Photosynthesis2021), a genome-scale metabolic model of an organism or community that the file does not name. It holds 17 reactions and 41 genes.

reaction | equation | compartment | EC | gene rule | PMID
FUMHYDR-RXN:Fumarate hydratase | H2O + Fumarate <-> L-Malate | cytoplasm | 4.2.1.2 | Glyma.11G155200 or Glyma.02G015800 | -
MALATE-DEH-RXN:Malate dehydrogenase | NAD + L-Malate <-> OXALACETIC_ACID + H+ + NADH | cytoplasm | 1.1.1.37 | - | -
ACONITATEDEHYDR-RXN:Aconitate hydratase | Citrate <-> CIS-ACONITATE + H2O | cytoplasm | 4.2.1.3 | Glyma.03G135100 or Glyma.20G036700 or Glyma.01G053900 or Glyma.01G216100 or Glyma.11G165500 or Glyma.12G171900 or Glyma.19G065100 | -
ACONITATEHYDR-RXN:NIL | CIS-ACONITATE + H2O <-> THREO-DS-ISO-CITRATE | cytoplasm | 4.2.1.3 | Glyma.03G135100 or Glyma.20G036700 or Glyma.01G216100 or Glyma.01G053900 or Glyma.19G065100 or Glyma.11G165500 or Glyma.12G171900 | -
MALATE-DEH-RXN:Malate dehydrogenase | NAD + L-Malate <-> OXALACETIC_ACID + NADH + H+ | plastid | 1.1.1.37 | - | -
MALATE-DEH-RXN:Malate dehydrogenase | NAD + L-Malate <-> H+ + OXALACETIC_ACID + NADH | peroxisome | 1.1.1.37 | - | -
CITSYN-RXN:Citrate (si)-synthase | ACETYL-COA + OXALACETIC_ACID + H2O -> Citrate + H+ + CO-A | peroxisome | 2.3.3.1 | - | -
FUMHYDR-RXN:Fumarate hydratase | Fumarate + H2O <-> L-Malate | mitochondrion | 4.2.1.2 | Glyma.02G015700 or Glyma.10G016200 or Glyma.11G155200 | -
MALATE-DEH-RXN:Malate dehydrogenase | NAD + L-Malate <-> NADH + H+ + OXALACETIC_ACID | mitochondrion | 1.1.1.37 | Glyma.12G159300 or Glyma.05G026300 or Glyma.12G159300 or Glyma.05G026300 or Glyma.07G113600 or Glyma.07G113600 | -
CITSYN-RXN:Citrate (si)-synthase | ACETYL-COA + H2O + OXALACETIC_ACID -> Citrate + CO-A + H+ | mitochondrion | 2.3.3.1 | Glyma.15G268500 | -
ACONITATEDEHYDR-RXN:Aconitate hydratase | Citrate <-> CIS-ACONITATE + H2O | mitochondrion | 4.2.1.3 | Glyma.14G105300 or Glyma.12G193800 or Glyma.12G098900 or Glyma.01G216100 or Glyma.13G308700 or Glyma.06G305700 or Glyma.11G165500 or Glyma.12G171900 | -
ACONITATEHYDR-RXN:NIL | CIS-ACONITATE + H2O <-> THREO-DS-ISO-CITRATE | mitochondrion | 4.2.1.3 | Glyma.12G193800 or Glyma.13G308700 or Glyma.14G105300 or Glyma.06G305700 or Glyma.01G216100 or Glyma.12G098900 or Glyma.11G165500 or Glyma.12G171900 | -
ISOCITRATE-DEHYDROGENASE-NAD+-RXN:Isocitrate dehydrogenase (NAD+) | NAD + THREO-DS-ISO-CITRATE -> CARBON-DIOXIDE + 2-KETOGLUTARATE + NADH | mitochondrion | 1.1.1.41 | Glyma.10G058100 or Glyma.11G084000 or Glyma.16G118900 or Glyma.14G001900 or Glyma.13G144900 or Glyma.02G042100 | -
2OXOGLUTARATEDEH-RXN:NIL | 2-KETOGLUTARATE + CO-A + NAD -> CARBON-DIOXIDE + NADH + SUC-COA | mitochondrion | - | - | -
SUCCCOASYN-RXN:Succinate--CoA ligase (ADP-forming) | 0.8 ADP + 0.2 aADP + Pi + SUC-COA -> 0.9 ATP + 0.1 H+ + Succinate + CO-A + 0.1 aATP | mitochondrion | 6.2.1.5 | Glyma.10G039000 or Glyma.04G142900 or Glyma.16G213200 or Glyma.13G125400 or Glyma.18G157500 or Glyma.09G164900 | -
SUCCINATE-DEHYDROGENASE-UBIQUINONE-RXN:Succinate dehydrogenase (ubiquinone) | Succinate [mitochondrion] + UBIQUINONE [mitochondrion innermembrane interacting with cristal space] -> Fumarate [mitochondrion] + UBIQUINOL [mitochondrion innermembrane interacting with cristal space] | several | 1.3.5.1 | Glyma.06G305600 or Glyma.04G178000 or Glyma.14G081700 or Glyma.16G066200 or Glyma.07G057500 or Glyma.01G175600 or Glyma.02G057400 or Glyma.17G243600 or Glyma.12G099000 | -
SUCCINATE-DEHYDROGENASE-UBIQUINONE-RXN:Succinate dehydrogenase (ubiquinone) | Succinate [mitochondrion] + UBIQUINONE [mitochondrion innermembrane interacting with inter membrane space] -> Fumarate [mitochondrion] + UBIQUINOL [mitochondrion innermembrane interacting with inter membrane space] | several | 1.3.5.1 | Glyma.06G305600 or Glyma.04G178000 or Glyma.14G081700 or Glyma.16G066200 or Glyma.07G057500 or Glyma.01G175600 or Glyma.02G057400 or Glyma.17G243600 or Glyma.12G099000 | -

Genes: Glyma.02G015700, Glyma.10G016200, Glyma.11G155200, Glyma.02G015800, Glyma.03G135100, Glyma.20G036700, Glyma.01G216100, Glyma.01G053900, Glyma.19G065100, Glyma.11G165500, Glyma.12G171900, Glyma.12G193800, Glyma.13G308700, Glyma.14G105300, Glyma.06G305700, Glyma.12G098900, Glyma.10G058100, Glyma.11G084000, Glyma.16G118900, Glyma.14G001900, Glyma.13G144900, Glyma.02G042100, Glyma.10G039000, Glyma.04G142900, Glyma.16G213200, Glyma.13G125400, Glyma.18G157500, Glyma.09G164900, Glyma.06G305600, Glyma.04G178000, Glyma.14G081700, Glyma.16G066200, Glyma.07G057500, Glyma.01G175600, Glyma.02G057400, Glyma.17G243600, Glyma.12G099000, Glyma.12G159300, Glyma.05G026300, Glyma.07G113600, Glyma.15G268500